yeast801 (daiki-ida/FastKnock): Reactions with no subsystem (part 2 of 8)
Organism: Saccharomyces cerevisiae S288C
1482 reactions and 199 genes.

181. inositolphosphotransferase (PI (1-16:0, 2-16:1) MIPC-B' (C26)), EC 2.-.-.-
   mannosylinositol phosphorylceramide B' (C26) [Golgi] + 1-phosphatidyl-1D-myo-inositol (1-16:0, 2-16:1) [Golgi membrane] => inositol phosphomannosylinositol phosphoceramide B' (C26) [Golgi] + diglyceride (1-16:0, 2-16:1) [Golgi membrane]
   Genes: IPT1
   Evidence: PMID 18296751, 9368028

182. isa M(IP)2C
   inositol phosphomannosylinositol phosphoceramide B' (C26) => inositol phosphomannosylinositol phosphoceramide  (Golgi)

183. M(IP)2C transport
   inositol phosphomannosylinositol phosphoceramide B' (C26) [Golgi] <=> inositol phosphomannosylinositol phosphoceramide B' (C26) [endoplasmic reticulum]

184. isa M(IP)2C
   inositol phosphomannosylinositol phosphoceramide B' (C26) => inositol phosphomannosylinositol phosphoceramide  (endoplasmic reticulum)

185. inositolphosphotransferase (PI (1-16:1, 2-16:1) MIPC-B' (C26)), EC 2.-.-.-
   mannosylinositol phosphorylceramide B' (C26) [Golgi] + 1-phosphatidyl-1D-myo-inositol (1-16:1, 2-16:1) [Golgi membrane] => inositol phosphomannosylinositol phosphoceramide B' (C26) [Golgi] + diglyceride (1-16:1, 2-16:1) [Golgi membrane]
   Genes: IPT1
   Evidence: PMID 18296751, 9368028

186. inositolphosphotransferase (PI (1-18:0, 2-16:1) MIPC-B' (C26)), EC 2.-.-.-
   mannosylinositol phosphorylceramide B' (C26) [Golgi] + 1-phosphatidyl-1D-myo-inositol (1-18:0, 2-16:1) [Golgi membrane] => inositol phosphomannosylinositol phosphoceramide B' (C26) [Golgi] + diglyceride (1-18:0, 2-16:1) [Golgi membrane]
   Genes: IPT1
   Evidence: PMID 18296751, 9368028

187. inositolphosphotransferase (PI (1-18:1, 2-16:1) MIPC-B' (C26)), EC 2.-.-.-
   mannosylinositol phosphorylceramide B' (C26) [Golgi] + 1-phosphatidyl-1D-myo-inositol (1-18:1, 2-16:1) [Golgi membrane] => inositol phosphomannosylinositol phosphoceramide B' (C26) [Golgi] + diglyceride (1-18:1, 2-16:1) [Golgi membrane]
   Genes: IPT1
   Evidence: PMID 18296751, 9368028

188. inositolphosphotransferase (PI (1-16:0, 2-18:1) MIPC-B' (C26)), EC 2.-.-.-
   mannosylinositol phosphorylceramide B' (C26) [Golgi] + 1-phosphatidyl-1D-myo-inositol (1-16:0, 2-18:1) [Golgi membrane] => inositol phosphomannosylinositol phosphoceramide B' (C26) [Golgi] + diglyceride (1-16:0, 2-18:1) [Golgi membrane]
   Genes: IPT1
   Evidence: PMID 18296751, 9368028

189. inositolphosphotransferase (PI (1-16:1, 2-18:1) MIPC-B' (C26)), EC 2.-.-.-
   mannosylinositol phosphorylceramide B' (C26) [Golgi] + 1-phosphatidyl-1D-myo-inositol (1-16:1, 2-18:1) [Golgi membrane] => inositol phosphomannosylinositol phosphoceramide B' (C26) [Golgi] + diglyceride (1-16:1, 2-18:1) [Golgi membrane]
   Genes: IPT1
   Evidence: PMID 18296751, 9368028

190. inositolphosphotransferase (PI (1-18:0, 2-18:1) MIPC-B' (C26)), EC 2.-.-.-
   mannosylinositol phosphorylceramide B' (C26) [Golgi] + 1-phosphatidyl-1D-myo-inositol (1-18:0, 2-18:1) [Golgi membrane] => inositol phosphomannosylinositol phosphoceramide B' (C26) [Golgi] + diglyceride (1-18:0, 2-18:1) [Golgi membrane]
   Genes: IPT1
   Evidence: PMID 18296751, 9368028

191. inositolphosphotransferase (PI (1-18:1, 2-18:1) MIPC-B' (C26)), EC 2.-.-.-
   mannosylinositol phosphorylceramide B' (C26) [Golgi] + 1-phosphatidyl-1D-myo-inositol (1-18:1, 2-18:1) [Golgi membrane] => inositol phosphomannosylinositol phosphoceramide B' (C26) [Golgi] + diglyceride (1-18:1, 2-18:1) [Golgi membrane]
   Genes: IPT1
   Evidence: PMID 18296751, 9368028

192. isa MIPC
   mannosylinositol phosphorylceramide B' (C26) => mannosylinositol phosphorylceramide  (Golgi)

193. MIPC transport
   mannosylinositol phosphorylceramide B' (C26) [Golgi] <=> mannosylinositol phosphorylceramide B' (C26) [endoplasmic reticulum]

194. isa MIPC
   mannosylinositol phosphorylceramide B' (C26) => mannosylinositol phosphorylceramide  (endoplasmic reticulum)

195. MIPC synthase, EC 2.-.-.-, 2.4.-.-
   GDP-alpha-D-mannose + inositol-P-ceramide B (C24) => GDP + mannosylinositol phosphorylceramide B (C24)  (Golgi)
   Genes: (CSG2 and CSH1) or (CSG2 and SUR1)
   Evidence: PMID 12954640, 18296751

196. inositolphosphotransferase (PI (1-16:0, 2-16:1) MIPC-B (C24)), EC 2.-.-.-
   mannosylinositol phosphorylceramide B (C24) [Golgi] + 1-phosphatidyl-1D-myo-inositol (1-16:0, 2-16:1) [Golgi membrane] => inositol phosphomannosylinositol phosphoceramide B (C24) [Golgi] + diglyceride (1-16:0, 2-16:1) [Golgi membrane]
   Genes: IPT1
   Evidence: PMID 18296751, 9368028

197. isa M(IP)2C
   inositol phosphomannosylinositol phosphoceramide B (C24) => 0.967742 inositol phosphomannosylinositol phosphoceramide  (Golgi)

198. M(IP)2C transport
   inositol phosphomannosylinositol phosphoceramide B (C24) [Golgi] <=> inositol phosphomannosylinositol phosphoceramide B (C24) [endoplasmic reticulum]

199. isa M(IP)2C
   inositol phosphomannosylinositol phosphoceramide B (C24) => 0.967742 inositol phosphomannosylinositol phosphoceramide  (endoplasmic reticulum)

200. inositolphosphotransferase (PI (1-16:1, 2-16:1) MIPC-B (C24)), EC 2.-.-.-
   mannosylinositol phosphorylceramide B (C24) [Golgi] + 1-phosphatidyl-1D-myo-inositol (1-16:1, 2-16:1) [Golgi membrane] => inositol phosphomannosylinositol phosphoceramide B (C24) [Golgi] + diglyceride (1-16:1, 2-16:1) [Golgi membrane]
   Genes: IPT1
   Evidence: PMID 18296751, 9368028

201. inositolphosphotransferase (PI (1-18:0, 2-16:1) MIPC-B (C24)), EC 2.-.-.-
   mannosylinositol phosphorylceramide B (C24) [Golgi] + 1-phosphatidyl-1D-myo-inositol (1-18:0, 2-16:1) [Golgi membrane] => inositol phosphomannosylinositol phosphoceramide B (C24) [Golgi] + diglyceride (1-18:0, 2-16:1) [Golgi membrane]
   Genes: IPT1
   Evidence: PMID 18296751, 9368028

202. inositolphosphotransferase (PI (1-18:1, 2-16:1) MIPC-B (C24)), EC 2.-.-.-
   mannosylinositol phosphorylceramide B (C24) [Golgi] + 1-phosphatidyl-1D-myo-inositol (1-18:1, 2-16:1) [Golgi membrane] => inositol phosphomannosylinositol phosphoceramide B (C24) [Golgi] + diglyceride (1-18:1, 2-16:1) [Golgi membrane]
   Genes: IPT1
   Evidence: PMID 18296751, 9368028

203. inositolphosphotransferase (PI (1-16:0, 2-18:1) MIPC-B (C24)), EC 2.-.-.-
   mannosylinositol phosphorylceramide B (C24) [Golgi] + 1-phosphatidyl-1D-myo-inositol (1-16:0, 2-18:1) [Golgi membrane] => inositol phosphomannosylinositol phosphoceramide B (C24) [Golgi] + diglyceride (1-16:0, 2-18:1) [Golgi membrane]
   Genes: IPT1
   Evidence: PMID 18296751, 9368028

204. inositolphosphotransferase (PI (1-16:1, 2-18:1) MIPC-B (C24)), EC 2.-.-.-
   mannosylinositol phosphorylceramide B (C24) [Golgi] + 1-phosphatidyl-1D-myo-inositol (1-16:1, 2-18:1) [Golgi membrane] => inositol phosphomannosylinositol phosphoceramide B (C24) [Golgi] + diglyceride (1-16:1, 2-18:1) [Golgi membrane]
   Genes: IPT1
   Evidence: PMID 18296751, 9368028

205. inositolphosphotransferase (PI (1-18:0, 2-18:1) MIPC-B (C24)), EC 2.-.-.-
   mannosylinositol phosphorylceramide B (C24) [Golgi] + 1-phosphatidyl-1D-myo-inositol (1-18:0, 2-18:1) [Golgi membrane] => inositol phosphomannosylinositol phosphoceramide B (C24) [Golgi] + diglyceride (1-18:0, 2-18:1) [Golgi membrane]
   Genes: IPT1
   Evidence: PMID 18296751, 9368028

206. inositolphosphotransferase (PI (1-18:1, 2-18:1) MIPC-B (C24)), EC 2.-.-.-
   mannosylinositol phosphorylceramide B (C24) [Golgi] + 1-phosphatidyl-1D-myo-inositol (1-18:1, 2-18:1) [Golgi membrane] => inositol phosphomannosylinositol phosphoceramide B (C24) [Golgi] + diglyceride (1-18:1, 2-18:1) [Golgi membrane]
   Genes: IPT1
   Evidence: PMID 18296751, 9368028

207. isa MIPC
   mannosylinositol phosphorylceramide B (C24) => 0.964286 mannosylinositol phosphorylceramide  (Golgi)

208. MIPC transport
   mannosylinositol phosphorylceramide B (C24) [Golgi] <=> mannosylinositol phosphorylceramide B (C24) [endoplasmic reticulum]

209. isa MIPC
   mannosylinositol phosphorylceramide B (C24) => 0.964286 mannosylinositol phosphorylceramide  (endoplasmic reticulum)

210. MIPC synthase, EC 2.-.-.-, 2.4.-.-
   GDP-alpha-D-mannose + inositol-P-ceramide B (C26) => GDP + mannosylinositol phosphorylceramide B (C26)  (Golgi)
   Genes: (CSG2 and CSH1) or (CSG2 and SUR1)
   Evidence: PMID 12954640, 18296751

211. inositolphosphotransferase (PI (1-16:0, 2-16:1) MIPC-B (C26)), EC 2.-.-.-
   mannosylinositol phosphorylceramide B (C26) [Golgi] + 1-phosphatidyl-1D-myo-inositol (1-16:0, 2-16:1) [Golgi membrane] => inositol phosphomannosylinositol phosphoceramide B (C26) [Golgi] + diglyceride (1-16:0, 2-16:1) [Golgi membrane]
   Genes: IPT1
   Evidence: PMID 18296751, 9368028

212. isa M(IP)2C
   inositol phosphomannosylinositol phosphoceramide B (C26) => inositol phosphomannosylinositol phosphoceramide  (Golgi)

213. M(IP)2C transport
   inositol phosphomannosylinositol phosphoceramide B (C26) [Golgi] <=> inositol phosphomannosylinositol phosphoceramide B (C26) [endoplasmic reticulum]

214. isa M(IP)2C
   inositol phosphomannosylinositol phosphoceramide B (C26) => inositol phosphomannosylinositol phosphoceramide  (endoplasmic reticulum)

215. inositolphosphotransferase (PI (1-16:1, 2-16:1) MIPC-B (C26)), EC 2.-.-.-
   mannosylinositol phosphorylceramide B (C26) [Golgi] + 1-phosphatidyl-1D-myo-inositol (1-16:1, 2-16:1) [Golgi membrane] => inositol phosphomannosylinositol phosphoceramide B (C26) [Golgi] + diglyceride (1-16:1, 2-16:1) [Golgi membrane]
   Genes: IPT1
   Evidence: PMID 18296751, 9368028

216. inositolphosphotransferase (PI (1-18:0, 2-16:1) MIPC-B (C26)), EC 2.-.-.-
   mannosylinositol phosphorylceramide B (C26) [Golgi] + 1-phosphatidyl-1D-myo-inositol (1-18:0, 2-16:1) [Golgi membrane] => inositol phosphomannosylinositol phosphoceramide B (C26) [Golgi] + diglyceride (1-18:0, 2-16:1) [Golgi membrane]
   Genes: IPT1
   Evidence: PMID 18296751, 9368028

217. inositolphosphotransferase (PI (1-18:1, 2-16:1) MIPC-B (C26)), EC 2.-.-.-
   mannosylinositol phosphorylceramide B (C26) [Golgi] + 1-phosphatidyl-1D-myo-inositol (1-18:1, 2-16:1) [Golgi membrane] => inositol phosphomannosylinositol phosphoceramide B (C26) [Golgi] + diglyceride (1-18:1, 2-16:1) [Golgi membrane]
   Genes: IPT1
   Evidence: PMID 18296751, 9368028

218. inositolphosphotransferase (PI (1-16:0, 2-18:1) MIPC-B (C26)), EC 2.-.-.-
   mannosylinositol phosphorylceramide B (C26) [Golgi] + 1-phosphatidyl-1D-myo-inositol (1-16:0, 2-18:1) [Golgi membrane] => inositol phosphomannosylinositol phosphoceramide B (C26) [Golgi] + diglyceride (1-16:0, 2-18:1) [Golgi membrane]
   Genes: IPT1
   Evidence: PMID 18296751, 9368028

219. inositolphosphotransferase (PI (1-16:1, 2-18:1) MIPC-B (C26)), EC 2.-.-.-
   mannosylinositol phosphorylceramide B (C26) [Golgi] + 1-phosphatidyl-1D-myo-inositol (1-16:1, 2-18:1) [Golgi membrane] => inositol phosphomannosylinositol phosphoceramide B (C26) [Golgi] + diglyceride (1-16:1, 2-18:1) [Golgi membrane]
   Genes: IPT1
   Evidence: PMID 18296751, 9368028

220. inositolphosphotransferase (PI (1-18:0, 2-18:1) MIPC-B (C26)), EC 2.-.-.-
   mannosylinositol phosphorylceramide B (C26) [Golgi] + 1-phosphatidyl-1D-myo-inositol (1-18:0, 2-18:1) [Golgi membrane] => inositol phosphomannosylinositol phosphoceramide B (C26) [Golgi] + diglyceride (1-18:0, 2-18:1) [Golgi membrane]
   Genes: IPT1
   Evidence: PMID 18296751, 9368028

221. inositolphosphotransferase (PI (1-18:1, 2-18:1) MIPC-B (C26)), EC 2.-.-.-
   mannosylinositol phosphorylceramide B (C26) [Golgi] + 1-phosphatidyl-1D-myo-inositol (1-18:1, 2-18:1) [Golgi membrane] => inositol phosphomannosylinositol phosphoceramide B (C26) [Golgi] + diglyceride (1-18:1, 2-18:1) [Golgi membrane]
   Genes: IPT1
   Evidence: PMID 18296751, 9368028

222. isa MIPC
   mannosylinositol phosphorylceramide B (C26) => mannosylinositol phosphorylceramide  (Golgi)

223. MIPC transport
   mannosylinositol phosphorylceramide B (C26) [Golgi] <=> mannosylinositol phosphorylceramide B (C26) [endoplasmic reticulum]

224. isa MIPC
   mannosylinositol phosphorylceramide B (C26) => mannosylinositol phosphorylceramide  (endoplasmic reticulum)

225. MIPC synthase, EC 2.-.-.-, 2.4.-.-
   GDP-alpha-D-mannose + inositol-P-ceramide C (C24) => GDP + mannosylinositol phosphorylceramide C (C24)  (Golgi)
   Genes: (CSG2 and CSH1) or (CSG2 and SUR1)
   Evidence: PMID 12954640, 18296751

226. inositolphosphotransferase (PI (1-16:0, 2-16:1) MIPC-C (C24)), EC 2.-.-.-
   mannosylinositol phosphorylceramide C (C24) [Golgi] + 1-phosphatidyl-1D-myo-inositol (1-16:0, 2-16:1) [Golgi membrane] => inositol phosphomannosylinositol phosphoceramide C (C24) [Golgi] + diglyceride (1-16:0, 2-16:1) [Golgi membrane]
   Genes: IPT1
   Evidence: PMID 18296751, 9368028

227. isa M(IP)2C
   inositol phosphomannosylinositol phosphoceramide C (C24) => 0.967742 inositol phosphomannosylinositol phosphoceramide  (Golgi)

228. M(IP)2C transport
   inositol phosphomannosylinositol phosphoceramide C (C24) [Golgi] <=> inositol phosphomannosylinositol phosphoceramide C (C24) [endoplasmic reticulum]

229. isa M(IP)2C
   inositol phosphomannosylinositol phosphoceramide C (C24) => 0.967742 inositol phosphomannosylinositol phosphoceramide  (endoplasmic reticulum)

230. inositolphosphotransferase (PI (1-16:1, 2-16:1) MIPC-C (C24)), EC 2.-.-.-
   mannosylinositol phosphorylceramide C (C24) [Golgi] + 1-phosphatidyl-1D-myo-inositol (1-16:1, 2-16:1) [Golgi membrane] => inositol phosphomannosylinositol phosphoceramide C (C24) [Golgi] + diglyceride (1-16:1, 2-16:1) [Golgi membrane]
   Genes: IPT1
   Evidence: PMID 18296751, 9368028

231. inositolphosphotransferase (PI (1-18:0, 2-16:1) MIPC-C (C24)), EC 2.-.-.-
   mannosylinositol phosphorylceramide C (C24) [Golgi] + 1-phosphatidyl-1D-myo-inositol (1-18:0, 2-16:1) [Golgi membrane] => inositol phosphomannosylinositol phosphoceramide C (C24) [Golgi] + diglyceride (1-18:0, 2-16:1) [Golgi membrane]
   Genes: IPT1
   Evidence: PMID 18296751, 9368028

232. inositolphosphotransferase (PI (1-18:1, 2-16:1) MIPC-C (C24)), EC 2.-.-.-
   mannosylinositol phosphorylceramide C (C24) [Golgi] + 1-phosphatidyl-1D-myo-inositol (1-18:1, 2-16:1) [Golgi membrane] => inositol phosphomannosylinositol phosphoceramide C (C24) [Golgi] + diglyceride (1-18:1, 2-16:1) [Golgi membrane]
   Genes: IPT1
   Evidence: PMID 18296751, 9368028

233. inositolphosphotransferase (PI (1-16:0, 2-18:1) MIPC-C (C24)), EC 2.-.-.-
   mannosylinositol phosphorylceramide C (C24) [Golgi] + 1-phosphatidyl-1D-myo-inositol (1-16:0, 2-18:1) [Golgi membrane] => inositol phosphomannosylinositol phosphoceramide C (C24) [Golgi] + diglyceride (1-16:0, 2-18:1) [Golgi membrane]
   Genes: IPT1
   Evidence: PMID 18296751, 9368028

234. inositolphosphotransferase (PI (1-16:1, 2-18:1) MIPC-C (C24)), EC 2.-.-.-
   mannosylinositol phosphorylceramide C (C24) [Golgi] + 1-phosphatidyl-1D-myo-inositol (1-16:1, 2-18:1) [Golgi membrane] => inositol phosphomannosylinositol phosphoceramide C (C24) [Golgi] + diglyceride (1-16:1, 2-18:1) [Golgi membrane]
   Genes: IPT1
   Evidence: PMID 18296751, 9368028

235. inositolphosphotransferase (PI (1-18:0, 2-18:1) MIPC-C (C24)), EC 2.-.-.-
   mannosylinositol phosphorylceramide C (C24) [Golgi] + 1-phosphatidyl-1D-myo-inositol (1-18:0, 2-18:1) [Golgi membrane] => inositol phosphomannosylinositol phosphoceramide C (C24) [Golgi] + diglyceride (1-18:0, 2-18:1) [Golgi membrane]
   Genes: IPT1
   Evidence: PMID 18296751, 9368028

236. inositolphosphotransferase (PI (1-18:1, 2-18:1) MIPC-C (C24)), EC 2.-.-.-
   mannosylinositol phosphorylceramide C (C24) [Golgi] + 1-phosphatidyl-1D-myo-inositol (1-18:1, 2-18:1) [Golgi membrane] => inositol phosphomannosylinositol phosphoceramide C (C24) [Golgi] + diglyceride (1-18:1, 2-18:1) [Golgi membrane]
   Genes: IPT1
   Evidence: PMID 18296751, 9368028

237. isa MIPC
   mannosylinositol phosphorylceramide C (C24) => 0.964286 mannosylinositol phosphorylceramide  (Golgi)

238. MIPC transport
   mannosylinositol phosphorylceramide C (C24) [Golgi] <=> mannosylinositol phosphorylceramide C (C24) [endoplasmic reticulum]

239. isa MIPC
   mannosylinositol phosphorylceramide C (C24) => 0.964286 mannosylinositol phosphorylceramide  (endoplasmic reticulum)

240. MIPC synthase, EC 2.-.-.-, 2.4.-.-
   GDP-alpha-D-mannose + inositol-P-ceramide C (C26) => GDP + mannosylinositol phosphorylceramide C (C26)  (Golgi)
   Genes: (CSG2 and CSH1) or (CSG2 and SUR1)
   Evidence: PMID 12954640, 18296751

241. inositolphosphotransferase (PI (1-16:0, 2-16:1) MIPC-C (C26)), EC 2.-.-.-
   mannosylinositol phosphorylceramide C (C26) [Golgi] + 1-phosphatidyl-1D-myo-inositol (1-16:0, 2-16:1) [Golgi membrane] => inositol phosphomannosylinositol phosphoceramide C (C26) [Golgi] + diglyceride (1-16:0, 2-16:1) [Golgi membrane]
   Genes: IPT1
   Evidence: PMID 18296751, 9368028

242. isa M(IP)2C
   inositol phosphomannosylinositol phosphoceramide C (C26) => inositol phosphomannosylinositol phosphoceramide  (Golgi)

243. M(IP)2C transport
   inositol phosphomannosylinositol phosphoceramide C (C26) [Golgi] <=> inositol phosphomannosylinositol phosphoceramide C (C26) [endoplasmic reticulum]

244. isa M(IP)2C
   inositol phosphomannosylinositol phosphoceramide C (C26) => inositol phosphomannosylinositol phosphoceramide  (endoplasmic reticulum)

245. inositolphosphotransferase (PI (1-16:1, 2-16:1) MIPC-C (C26)), EC 2.-.-.-
   mannosylinositol phosphorylceramide C (C26) [Golgi] + 1-phosphatidyl-1D-myo-inositol (1-16:1, 2-16:1) [Golgi membrane] => inositol phosphomannosylinositol phosphoceramide C (C26) [Golgi] + diglyceride (1-16:1, 2-16:1) [Golgi membrane]
   Genes: IPT1
   Evidence: PMID 18296751, 9368028

246. inositolphosphotransferase (PI (1-18:0, 2-16:1) MIPC-C (C26)), EC 2.-.-.-
   mannosylinositol phosphorylceramide C (C26) [Golgi] + 1-phosphatidyl-1D-myo-inositol (1-18:0, 2-16:1) [Golgi membrane] => inositol phosphomannosylinositol phosphoceramide C (C26) [Golgi] + diglyceride (1-18:0, 2-16:1) [Golgi membrane]
   Genes: IPT1
   Evidence: PMID 18296751, 9368028

247. inositolphosphotransferase (PI (1-18:1, 2-16:1) MIPC-C (C26)), EC 2.-.-.-
   mannosylinositol phosphorylceramide C (C26) [Golgi] + 1-phosphatidyl-1D-myo-inositol (1-18:1, 2-16:1) [Golgi membrane] => inositol phosphomannosylinositol phosphoceramide C (C26) [Golgi] + diglyceride (1-18:1, 2-16:1) [Golgi membrane]
   Genes: IPT1
   Evidence: PMID 18296751, 9368028

248. inositolphosphotransferase (PI (1-16:0, 2-18:1) MIPC-C (C26)), EC 2.-.-.-
   mannosylinositol phosphorylceramide C (C26) [Golgi] + 1-phosphatidyl-1D-myo-inositol (1-16:0, 2-18:1) [Golgi membrane] => inositol phosphomannosylinositol phosphoceramide C (C26) [Golgi] + diglyceride (1-16:0, 2-18:1) [Golgi membrane]
   Genes: IPT1
   Evidence: PMID 18296751, 9368028

249. inositolphosphotransferase (PI (1-16:1, 2-18:1) MIPC-C (C26)), EC 2.-.-.-
   mannosylinositol phosphorylceramide C (C26) [Golgi] + 1-phosphatidyl-1D-myo-inositol (1-16:1, 2-18:1) [Golgi membrane] => inositol phosphomannosylinositol phosphoceramide C (C26) [Golgi] + diglyceride (1-16:1, 2-18:1) [Golgi membrane]
   Genes: IPT1
   Evidence: PMID 18296751, 9368028

250. inositolphosphotransferase (PI (1-18:0, 2-18:1) MIPC-C (C26)), EC 2.-.-.-
   mannosylinositol phosphorylceramide C (C26) [Golgi] + 1-phosphatidyl-1D-myo-inositol (1-18:0, 2-18:1) [Golgi membrane] => inositol phosphomannosylinositol phosphoceramide C (C26) [Golgi] + diglyceride (1-18:0, 2-18:1) [Golgi membrane]
   Genes: IPT1
   Evidence: PMID 18296751, 9368028

251. inositolphosphotransferase (PI (1-18:1, 2-18:1) MIPC-C (C26)), EC 2.-.-.-
   mannosylinositol phosphorylceramide C (C26) [Golgi] + 1-phosphatidyl-1D-myo-inositol (1-18:1, 2-18:1) [Golgi membrane] => inositol phosphomannosylinositol phosphoceramide C (C26) [Golgi] + diglyceride (1-18:1, 2-18:1) [Golgi membrane]
   Genes: IPT1
   Evidence: PMID 18296751, 9368028

252. isa MIPC
   mannosylinositol phosphorylceramide C (C26) => mannosylinositol phosphorylceramide  (Golgi)

253. MIPC transport
   mannosylinositol phosphorylceramide C (C26) [Golgi] <=> mannosylinositol phosphorylceramide C (C26) [endoplasmic reticulum]

254. isa MIPC
   mannosylinositol phosphorylceramide C (C26) => mannosylinositol phosphorylceramide  (endoplasmic reticulum)

255. MIPC synthase, EC 2.-.-.-, 2.4.-.-
   GDP-alpha-D-mannose + inositol-P-ceramide D (C24) => GDP + mannosylinositol phosphorylceramide D (C24)  (Golgi)
   Genes: (CSG2 and CSH1) or (CSG2 and SUR1)
   Evidence: PMID 12954640, 18296751

256. inositolphosphotransferase (PI (1-16:0, 2-16:1) MIPC-D (C24)), EC 2.-.-.-
   mannosylinositol phosphorylceramide D (C24) [Golgi] + 1-phosphatidyl-1D-myo-inositol (1-16:0, 2-16:1) [Golgi membrane] => inositol phosphomannosylinositol phosphoceramide D (C24) [Golgi] + diglyceride (1-16:0, 2-16:1) [Golgi membrane]
   Genes: IPT1
   Evidence: PMID 18296751, 9368028

257. isa M(IP)2C
   inositol phosphomannosylinositol phosphoceramide D (C24) => 0.967742 inositol phosphomannosylinositol phosphoceramide  (Golgi)

258. M(IP)2C transport
   inositol phosphomannosylinositol phosphoceramide D (C24) [Golgi] <=> inositol phosphomannosylinositol phosphoceramide D (C24) [endoplasmic reticulum]

259. isa M(IP)2C
   inositol phosphomannosylinositol phosphoceramide D (C24) => 0.967742 inositol phosphomannosylinositol phosphoceramide  (endoplasmic reticulum)

260. inositolphosphotransferase (PI (1-16:1, 2-16:1) MIPC-D (C24)), EC 2.-.-.-
   mannosylinositol phosphorylceramide D (C24) [Golgi] + 1-phosphatidyl-1D-myo-inositol (1-16:1, 2-16:1) [Golgi membrane] => inositol phosphomannosylinositol phosphoceramide D (C24) [Golgi] + diglyceride (1-16:1, 2-16:1) [Golgi membrane]
   Genes: IPT1
   Evidence: PMID 18296751, 9368028

261. inositolphosphotransferase (PI (1-18:0, 2-16:1) MIPC-D (C24)), EC 2.-.-.-
   mannosylinositol phosphorylceramide D (C24) [Golgi] + 1-phosphatidyl-1D-myo-inositol (1-18:0, 2-16:1) [Golgi membrane] => inositol phosphomannosylinositol phosphoceramide D (C24) [Golgi] + diglyceride (1-18:0, 2-16:1) [Golgi membrane]
   Genes: IPT1
   Evidence: PMID 18296751, 9368028

262. inositolphosphotransferase (PI (1-18:1, 2-16:1) MIPC-D (C24)), EC 2.-.-.-
   mannosylinositol phosphorylceramide D (C24) [Golgi] + 1-phosphatidyl-1D-myo-inositol (1-18:1, 2-16:1) [Golgi membrane] => inositol phosphomannosylinositol phosphoceramide D (C24) [Golgi] + diglyceride (1-18:1, 2-16:1) [Golgi membrane]
   Genes: IPT1
   Evidence: PMID 18296751, 9368028

263. inositolphosphotransferase (PI (1-16:0, 2-18:1) MIPC-D (C24)), EC 2.-.-.-
   mannosylinositol phosphorylceramide D (C24) [Golgi] + 1-phosphatidyl-1D-myo-inositol (1-16:0, 2-18:1) [Golgi membrane] => inositol phosphomannosylinositol phosphoceramide D (C24) [Golgi] + diglyceride (1-16:0, 2-18:1) [Golgi membrane]
   Genes: IPT1
   Evidence: PMID 18296751, 9368028

264. inositolphosphotransferase (PI (1-16:1, 2-18:1) MIPC-D (C24)), EC 2.-.-.-
   mannosylinositol phosphorylceramide D (C24) [Golgi] + 1-phosphatidyl-1D-myo-inositol (1-16:1, 2-18:1) [Golgi membrane] => inositol phosphomannosylinositol phosphoceramide D (C24) [Golgi] + diglyceride (1-16:1, 2-18:1) [Golgi membrane]
   Genes: IPT1
   Evidence: PMID 18296751, 9368028

265. inositolphosphotransferase (PI (1-18:0, 2-18:1) MIPC-D (C24)), EC 2.-.-.-
   mannosylinositol phosphorylceramide D (C24) [Golgi] + 1-phosphatidyl-1D-myo-inositol (1-18:0, 2-18:1) [Golgi membrane] => inositol phosphomannosylinositol phosphoceramide D (C24) [Golgi] + diglyceride (1-18:0, 2-18:1) [Golgi membrane]
   Genes: IPT1
   Evidence: PMID 18296751, 9368028

266. inositolphosphotransferase (PI (1-18:1, 2-18:1) MIPC-D (C24)), EC 2.-.-.-
   mannosylinositol phosphorylceramide D (C24) [Golgi] + 1-phosphatidyl-1D-myo-inositol (1-18:1, 2-18:1) [Golgi membrane] => inositol phosphomannosylinositol phosphoceramide D (C24) [Golgi] + diglyceride (1-18:1, 2-18:1) [Golgi membrane]
   Genes: IPT1
   Evidence: PMID 18296751, 9368028

267. isa MIPC
   mannosylinositol phosphorylceramide D (C24) => 0.964286 mannosylinositol phosphorylceramide  (Golgi)

268. MIPC transport
   mannosylinositol phosphorylceramide D (C24) [Golgi] <=> mannosylinositol phosphorylceramide D (C24) [endoplasmic reticulum]

269. isa MIPC
   mannosylinositol phosphorylceramide D (C24) => 0.964286 mannosylinositol phosphorylceramide  (endoplasmic reticulum)

270. MIPC synthase, EC 2.-.-.-, 2.4.-.-
   GDP-alpha-D-mannose + inositol-P-ceramide D (C26) => GDP + mannosylinositol phosphorylceramide D (C26)  (Golgi)
   Genes: (CSG2 and CSH1) or (CSG2 and SUR1)
   Evidence: PMID 12954640, 18296751

271. inositolphosphotransferase (PI (1-16:0, 2-16:1) MIPC-D (C26)), EC 2.-.-.-
   mannosylinositol phosphorylceramide D (C26) [Golgi] + 1-phosphatidyl-1D-myo-inositol (1-16:0, 2-16:1) [Golgi membrane] => inositol phosphomannosylinositol phosphoceramide D (C26) [Golgi] + diglyceride (1-16:0, 2-16:1) [Golgi membrane]
   Genes: IPT1
   Evidence: PMID 18296751, 9368028

272. isa M(IP)2C
   inositol phosphomannosylinositol phosphoceramide D (C26) => inositol phosphomannosylinositol phosphoceramide  (Golgi)

273. M(IP)2C transport
   inositol phosphomannosylinositol phosphoceramide D (C26) [Golgi] <=> inositol phosphomannosylinositol phosphoceramide D (C26) [endoplasmic reticulum]

274. isa M(IP)2C
   inositol phosphomannosylinositol phosphoceramide D (C26) => inositol phosphomannosylinositol phosphoceramide  (endoplasmic reticulum)

275. inositolphosphotransferase (PI (1-16:1, 2-16:1) MIPC-D (C26)), EC 2.-.-.-
   mannosylinositol phosphorylceramide D (C26) [Golgi] + 1-phosphatidyl-1D-myo-inositol (1-16:1, 2-16:1) [Golgi membrane] => inositol phosphomannosylinositol phosphoceramide D (C26) [Golgi] + diglyceride (1-16:1, 2-16:1) [Golgi membrane]
   Genes: IPT1
   Evidence: PMID 18296751, 9368028

276. inositolphosphotransferase (PI (1-18:0, 2-16:1) MIPC-D (C26)), EC 2.-.-.-
   mannosylinositol phosphorylceramide D (C26) [Golgi] + 1-phosphatidyl-1D-myo-inositol (1-18:0, 2-16:1) [Golgi membrane] => inositol phosphomannosylinositol phosphoceramide D (C26) [Golgi] + diglyceride (1-18:0, 2-16:1) [Golgi membrane]
   Genes: IPT1
   Evidence: PMID 18296751, 9368028

277. inositolphosphotransferase (PI (1-18:1, 2-16:1) MIPC-D (C26)), EC 2.-.-.-
   mannosylinositol phosphorylceramide D (C26) [Golgi] + 1-phosphatidyl-1D-myo-inositol (1-18:1, 2-16:1) [Golgi membrane] => inositol phosphomannosylinositol phosphoceramide D (C26) [Golgi] + diglyceride (1-18:1, 2-16:1) [Golgi membrane]
   Genes: IPT1
   Evidence: PMID 18296751, 9368028

278. inositolphosphotransferase (PI (1-16:0, 2-18:1) MIPC-D (C26)), EC 2.-.-.-
   mannosylinositol phosphorylceramide D (C26) [Golgi] + 1-phosphatidyl-1D-myo-inositol (1-16:0, 2-18:1) [Golgi membrane] => inositol phosphomannosylinositol phosphoceramide D (C26) [Golgi] + diglyceride (1-16:0, 2-18:1) [Golgi membrane]
   Genes: IPT1
   Evidence: PMID 18296751, 9368028

279. inositolphosphotransferase (PI (1-16:1, 2-18:1) MIPC-D (C26)), EC 2.-.-.-
   mannosylinositol phosphorylceramide D (C26) [Golgi] + 1-phosphatidyl-1D-myo-inositol (1-16:1, 2-18:1) [Golgi membrane] => inositol phosphomannosylinositol phosphoceramide D (C26) [Golgi] + diglyceride (1-16:1, 2-18:1) [Golgi membrane]
   Genes: IPT1
   Evidence: PMID 18296751, 9368028

280. inositolphosphotransferase (PI (1-18:0, 2-18:1) MIPC-D (C26)), EC 2.-.-.-
   mannosylinositol phosphorylceramide D (C26) [Golgi] + 1-phosphatidyl-1D-myo-inositol (1-18:0, 2-18:1) [Golgi membrane] => inositol phosphomannosylinositol phosphoceramide D (C26) [Golgi] + diglyceride (1-18:0, 2-18:1) [Golgi membrane]
   Genes: IPT1
   Evidence: PMID 18296751, 9368028

281. inositolphosphotransferase (PI (1-18:1, 2-18:1) MIPC-D (C26)), EC 2.-.-.-
   mannosylinositol phosphorylceramide D (C26) [Golgi] + 1-phosphatidyl-1D-myo-inositol (1-18:1, 2-18:1) [Golgi membrane] => inositol phosphomannosylinositol phosphoceramide D (C26) [Golgi] + diglyceride (1-18:1, 2-18:1) [Golgi membrane]
   Genes: IPT1
   Evidence: PMID 18296751, 9368028

282. isa MIPC
   mannosylinositol phosphorylceramide D (C26) => mannosylinositol phosphorylceramide  (Golgi)

283. MIPC transport
   mannosylinositol phosphorylceramide D (C26) [Golgi] <=> mannosylinositol phosphorylceramide D (C26) [endoplasmic reticulum]

284. isa MIPC
   mannosylinositol phosphorylceramide D (C26) => mannosylinositol phosphorylceramide  (endoplasmic reticulum)

285. GDP-alpha-D-mannose transport
   GDP-alpha-D-mannose [cytoplasm] <=> GDP-alpha-D-mannose [Golgi]

286. 5'-nucleotidase (GMP)
   GMP + H2O => guanosine + phosphate  (cytoplasm)
   Genes: PHM8
   Evidence: PMID 23670538

287. guanosine kinase
   ATP + guanosine => ADP + GMP + H+  (cytoplasm)

288. RNA pseudoreaction
   0.046 AMP + 0.0447 CMP + 0.046 GMP + 0.0599 UMP => RNA  (cytoplasm)

289. guanosine transport
   guanosine [cytoplasm] => guanosine [mitochondrion]

290. ribonucleoside-triphosphate reductase (ATP)
   ATP + TRX1 => dATP + H2O + TRX1 disulphide  (cytoplasm)
   Genes: TRX2
   KEGG R02014

291. dATP deamination
   dATP + H+ + H2O => ammonium + dITP  (cytoplasm)

292. ribonucleoside-triphosphate reductase (CTP)
   CTP + TRX1 => dCTP + H2O + TRX1 disulphide  (cytoplasm)
   Genes: TRX2
   KEGG R02022

293. ribonucleoside-triphosphate reductase (GTP)
   GTP + TRX1 => dGTP + H2O + TRX1 disulphide  (cytoplasm)
   Genes: TRX2
   KEGG R02020

294. nucleoside-triphosphatase (dGTP)
   dGTP + H2O => dGDP + H+ + phosphate  (cytoplasm)

295. dGDP transport
   dGDP [cytoplasm] <=> dGDP [nucleus]

296. nucleoside-diphosphatase (dGDP)
   dGDP + H2O => dGMP + H+ + phosphate  (cytoplasm)

297. 5'-nucleotidase (dGMP)
   dGMP + H2O => 2'-deoxyguanosine + phosphate  (cytoplasm)

298. DNA pseudoreaction
   0.0036 dAMP + 0.0024 dCMP + 0.0024 dGMP + 0.0036 dTMP => DNA  (cytoplasm)

299. ribonucleoside-triphosphate reductase (UTP)
   UTP + TRX1 => dUTP + H2O + TRX1 disulphide  (cytoplasm)
   Genes: TRX2
   KEGG R02023

300. spontaneous cis-aconitate(3-) to trans-aconitate
   cis-aconitate <=> trans-aconitate  (mitochondrion)
   Evidence: PMID 11329290
   KEGG R02244

301. spontaneous cis-aconitate(3-) to trans-aconitate
   cis-aconitate <=> trans-aconitate  (cytoplasm)
   Evidence: PMID 11329290
   KEGG R02244

302. trans-aconitate 3-methyltransferase, EC 2.1.1.145
   S-adenosyl-L-methionine + trans-aconitate => (2E)-3-(methoxycarbonyl)pent-2-enedioic acid + S-adenosyl-L-homocysteine  (cytoplasm)
   Genes: TMT1
   Evidence: PMID 15147181
   KEGG R05763

303. S-adenosyl-L-homocysteine transport
   S-adenosyl-L-homocysteine [cytoplasm] <=> S-adenosyl-L-homocysteine [mitochondrion]

304. S-adenosyl-L-homocysteine transport, cytoplasm-ER membrane
   S-adenosyl-L-homocysteine [cytoplasm] <=> S-adenosyl-L-homocysteine [endoplasmic reticulum membrane]

305. thioredoxin, EC 1.11.1.15
   hydrogen peroxide + TRX1 => 2 H2O + TRX1 disulphide  (nucleus)
   Genes: (TRX2 and DOT5) or (DOT5 and TRX1)
   Evidence: PMID 12730197

306. spontaneous kynurenic acid to quinaldic acid
   kynurenic acid => quinaldic acid  (cytoplasm)
   Evidence: PMID 18205391

307. spontaneous 2-amino-3-carboxymuconate-6-semialdehyde to quinolinate
   2-amino-3-carboxymuconate-6-semialdehyde => H2O + quinolinate  (cytoplasm)
   Evidence: PMID 18205391

308. quinolinate transport
   quinolinate [cytoplasm] <=> quinolinate [mitochondrion]

309. 3-hydroxyacyl-thioester dehydratase (trans-but-2-enoyl-ACP), EC 4.2.1.-
   3-hydroxybutanoyl-ACP <=> H2O + trans-but-2-enoyl-ACP  (mitochondrion)
   Genes: HTD2
   Evidence: PMID 15387819

310. 3-hydroxyacyl-thioester dehydratase (trans-hex-2-enoyl-ACP), EC 4.2.1.-
   3-hydroxyhexanoyl-ACP <=> H2O + trans-hex-2-enoyl-ACP  (mitochondrion)
   Genes: HTD2
   Evidence: PMID 15387819

311. 3-hydroxyacyl-thioester dehydratase (trans-oct-2-enoyl-ACP), EC 4.2.1.-
   3-hydroxyoctanoyl-ACP <=> H2O + trans-oct-2-enoyl-ACP  (mitochondrion)
   Genes: HTD2
   Evidence: PMID 15387819

312. fatty-acid--CoA ligase (behenate), ER membrane
   CoA + ATP + behenate <=> docosanoyl-CoA + AMP + diphosphate  (endoplasmic reticulum membrane)
   Genes: FAT1
   Evidence: PMID 22345606

313. docosanoyl-CoA transport, cytoplasm-ER membrane
   docosanoyl-CoA [cytoplasm] <=> docosanoyl-CoA [endoplasmic reticulum membrane]

314. fatty-acid--CoA ligase (behenate), lipid particle
   CoA + ATP + behenate <=> diphosphate + AMP + docosanoyl-CoA  (lipid particle)
   Genes: FAT1
   Evidence: PMID 22345606

315. docosanoyl-CoA transport, lipid particle-cytoplasm
   docosanoyl-CoA [lipid particle] <=> docosanoyl-CoA [cytoplasm]

316. docosanoyl-CoA transport, cell envelope-cytoplasm
   docosanoyl-CoA [cell envelope] <=> docosanoyl-CoA [cytoplasm]

317. 2-enoyl-CoA hydratase (3-hydroxydecanoyl-CoA), EC 1.1.1.n12, 4.2.1.119
   H2O + trans-dec-2-enoyl-CoA => (R)-3-hydroxydecanoyl-CoA  (peroxisome)
   Genes: FOX2
   Evidence: PMID 12697341

318. 3-hydroxyacyl-CoA dehydrogenase (3-oxodecanoyl-CoA), EC 1.1.1.n12, 4.2.1.119
   (R)-3-hydroxydecanoyl-CoA + NAD => 3-oxodecanoyl-CoA + H+ + NADH  (peroxisome)
   Genes: FOX2
   Evidence: PMID 12697341

319. 2-enoyl-CoA hydratase (3-hydroxydodecanoyl-CoA), EC 1.1.1.n12, 4.2.1.119
   H2O + trans-dodec-2-enoyl-CoA => (R)-3-hydroxylauroyl-CoA  (peroxisome)
   Genes: FOX2
   Evidence: PMID 12697341

320. 3-hydroxyacyl-CoA dehydrogenase (3-oxododecanoyl-CoA), EC 1.1.1.n12, 4.2.1.119
   (R)-3-hydroxylauroyl-CoA + NAD => 3-oxolauroyl-CoA + H+ + NADH  (peroxisome)
   Genes: FOX2
   Evidence: PMID 12697341

321. 2-enoyl-CoA hydratase (3-hydroxytetradecanoyl-CoA), EC 1.1.1.n12, 4.2.1.119
   H2O + trans-tetradec-2-enoyl-CoA => (S)-3-hydroxytetradecanoyl-CoA  (peroxisome)
   Genes: FOX2
   Evidence: PMID 12697341